One subsystem of 374_genome (pavan-kumar-s/community_modelling), a genome-scale metabolic model of an organism or community that the file does not name: 3 reactions.

1. Acetate:CoA ligase (AMP-forming), EC 6.2.1.1
   ATP + CoA + Acetate => H+ + AMP + PPi + Acetyl-CoA  (cytosol)
   KEGG R00235; MetaNetX MNXR95413

2. ATP:acetate adenylyltransferase, EC 6.2.1.1
   ATP + Acetate => PPi + Acetyl adenylate  (cytosol)
   KEGG R00316; MetaNetX MNXR105307

3. acetyl adenylate:CoA acetyltransferase, EC 6.2.1.1
   CoA + Acetyl adenylate => H+ + AMP + Acetyl-CoA  (cytosol)
   KEGG R00236; MetaNetX MNXR105304

Subsystem: lupulone and humulone biosynthesis